Drug metabolism in Enterococcus faecium EnGen0305
Subsystem of AGORA2 Enterococcus faecium EnGen0305, a genome-scale metabolic model of Enterococcus faecium EnGen0305, version 2.01. It holds 4 reactions and 2 genes.

1. Chloramphenicol Microbiota nitroreduction (CAP_NR)
   Chloramphenicol + proton + Nicotinamide adenine dinucleotide phosphate - reduced <=> Water + Nicotinamide adenine dinucleotide phosphate + Nitrosochloramphenicol  (cytosol)
   Genes: 1158641.3.2060.peg

2. Clonazepam Microbiota nitroreduction (CZP_NR)
   Clonazepam + 3 proton + 3 Nicotinamide adenine dinucleotide phosphate - reduced <=> 7-Aminoclonazepam + 2 Water + 3 Nicotinamide adenine dinucleotide phosphate  (cytosol)
   Genes: 1158641.3.2060.peg

3. Cytidine Deaminase (Gemcitabine) (DFDCYTDD)
   Gemcitabine + Water + proton => 2,2-Difluorodeoxyuridine + Ammonium  (cytosol)
   Genes: 1158641.3.339.peg

4. Nitrazepam Microbiota nitroreduction (NZP_NR)
   3 proton + 3 Nicotinamide adenine dinucleotide phosphate - reduced + Nitrazepam, Benzalin, Neozepam <=> 7-Amino Nitrozepam + 2 Water + 3 Nicotinamide adenine dinucleotide phosphate  (cytosol)
   Genes: 1158641.3.2060.peg